One subsystem of Pseudomonas_aeruginosa_UCBPP-PA14_SEED_model (liaochen1988/Source_code_for_Pseudomonas_Metabolomics_Paper), a genome-scale metabolic model of Pseudomonas aeruginosa: 11 reactions and 17 genes.
The model file names no subsystems; reactions are grouped by the subsystem or pathway that their identifiers have in BiGG, VMH, KEGG or MetaCyc, so a group may be only a fragment of its pathway.

1. Nicotinamide amidohydrolase, EC 3.5.1.19, 3.5.1.4
   H2O + Nicotinamide → NH3 + Niacin  (cytosol_0)
   Genes: fig|287.6656.peg.5447

2. Nicotinate D ribonucleotide diphosphate phosphoribosyltransferase, EC 2.4.2.11
   PPi + Nicotinate ribonucleotide ⇌ PRPP + Niacin  (cytosol_0)
   Genes: fig|287.6656.peg.4760 or fig|287.6656.peg.5448

3. Nicotinate nucleotide pyrophosphate phosphoribosyltransferase carboxylating, EC 2.4.2.19
   H+ + PRPP + Quinolinate → CO2 + PPi + Nicotinate ribonucleotide  (cytosol_0)
   Genes: fig|287.6656.peg.4914 or fig|287.6656.peg.5846

4. ATP:nicotinamide-nucleotide adenylyltransferase, EC 2.7.7.1, 2.7.7.18
   ATP + Nicotinate ribonucleotide ⇌ PPi + Deamido-NAD  (cytosol_0)
   Genes: (fig|287.6656.peg.993 or fig|287.6656.peg.5446) or (fig|287.6656.peg.6005 or fig|287.6656.peg.1512) or (fig|287.6656.peg.993 or fig|287.6656.peg.5446)

5. deamido NAD ammonia ligase AMP forming, EC 6.3.1.5, 6.3.5.1
   ATP + NH3 + Deamido-NAD → NAD + PPi + AMP + 2 H+  (cytosol_0)
   Genes: fig|287.6656.peg.5449

6. NADPH:NAD+ oxidoreductase (B-specific), EC 1.6.1.1, 1.6.1.2, 1.6.1.3
   NAD + NADPH ⇌ NADH + NADP  (cytosol_0)
   Genes: fig|287.6656.peg.2096 or fig|287.6656.peg.210

7. ATP:N-ribosylnicotinamide 5'-phosphotransferase, EC 2.7.1.22
   ATP + N-Ribosylnicotinamide ⇌ ADP + H+ + Nicotinamide ribonucleotide  (cytosol_0)
   Genes: fig|287.6656.peg.3269 or fig|287.6656.peg.5065

8. ATP:nicotinamide-nucleotide adenylyltransferase, EC 2.7.7.1, 2.7.7.18
   ATP + Nicotinamide ribonucleotide ⇌ NAD + PPi  (cytosol_0)
   Genes: (fig|287.6656.peg.6005 or fig|287.6656.peg.1512) or (fig|287.6656.peg.5446 or fig|287.6656.peg.993)

9. ATP:NAD+ 2'-phosphotransferase, EC 2.7.1.23
   ATP + NAD ⇌ NADP + ADP + H+  (cytosol_0)
   Genes: fig|287.6656.peg.1996

10. L aspartate oxygen oxidoreductase, EC 1.4.3.16
   O2 + L-Aspartate → H2O2 + H+ + Iminoaspartate  (cytosol_0)
   Genes: fig|287.6656.peg.4553

11. glycerone phosphate iminosuccinate alkyltransferase cyclizing, EC 2.5.1.72
   Glycerone-phosphate + Iminoaspartate → 2 H2O + Phosphate + Quinolinate  (cytosol_0)
   Genes: fig|287.6656.peg.4295

Genes: fig|287.6656.peg.4295, fig|287.6656.peg.4914, fig|287.6656.peg.5846, fig|287.6656.peg.5447, fig|287.6656.peg.993, fig|287.6656.peg.5446, fig|287.6656.peg.6005, fig|287.6656.peg.1512, fig|287.6656.peg.2096, fig|287.6656.peg.210, fig|287.6656.peg.4760, fig|287.6656.peg.5448, fig|287.6656.peg.3269, fig|287.6656.peg.5065, fig|287.6656.peg.1996, fig|287.6656.peg.4553, fig|287.6656.peg.5449

Subsystem: Nicotinate and nicotinamide metabolism